Sphingoglycolipid metabolism in Saccharomyces cerevisiae S288C
Subsystem of Model Exported from COBRA Toolbox (hongzhonglu/yeast_GEM_multi_omics_analysis), a genome-scale metabolic model of Saccharomyces cerevisiae S288C. It holds 11 reactions and 5 genes.

- GDP-alpha-D-mannose + inositol-P-ceramide A (C24) => GDP + H+ + mannosylinositol phosphorylceramide A (C24) in the cytoplasm. MIPC synthase, encoded by (CSG2 and CSH1) or (CSG2 and SUR1). model.S(604,597) curated (PR #222)
- GDP-alpha-D-mannose + inositol-P-ceramide B' (C24) => GDP + H+ + mannosylinositol phosphorylceramide B' (C24) in the cytoplasm. MIPC synthase, encoded by (CSG2 and CSH1) or (CSG2 and SUR1). model.S(604,599) curated (PR #222)
- GDP-alpha-D-mannose + inositol-P-ceramide B' (C26) => GDP + H+ + mannosylinositol phosphorylceramide B' (C26) in the cytoplasm. MIPC synthase, encoded by (CSG2 and CSH1) or (CSG2 and SUR1). model.S(604,600) curated (PR #222)
- GDP-alpha-D-mannose + inositol-P-ceramide B (C24) => GDP + H+ + mannosylinositol phosphorylceramide B (C24) in the cytoplasm. MIPC synthase, encoded by (CSG2 and CSH1) or (CSG2 and SUR1). model.S(604,601) curated (PR #222)
- GDP-alpha-D-mannose + inositol-P-ceramide B (C26) => GDP + H+ + mannosylinositol phosphorylceramide B (C26) in the cytoplasm. MIPC synthase, encoded by (CSG2 and CSH1) or (CSG2 and SUR1). model.S(604,602) curated (PR #222)
- GDP-alpha-D-mannose + inositol-P-ceramide C (C24) => GDP + H+ + mannosylinositol phosphorylceramide C (C24) in the cytoplasm. MIPC synthase, encoded by (CSG2 and CSH1) or (CSG2 and SUR1). model.S(604,603) curated (PR #222)
- GDP-alpha-D-mannose + inositol-P-ceramide C (C26) => GDP + H+ + mannosylinositol phosphorylceramide C (C26) in the cytoplasm. MIPC synthase, encoded by (CSG2 and CSH1) or (CSG2 and SUR1). model.S(604,604) curated (PR #222)
- GDP-alpha-D-mannose + inositol-P-ceramide D (C24) => GDP + H+ + mannosylinositol phosphorylceramide D (C24) in the cytoplasm. MIPC synthase, encoded by (CSG2 and CSH1) or (CSG2 and SUR1). model.S(604,605) curated (PR #222)
- GDP-alpha-D-mannose + inositol-P-ceramide D (C26) => GDP + H+ + mannosylinositol phosphorylceramide D (C26) in the cytoplasm. MIPC synthase, encoded by (CSG2 and CSH1) or (CSG2 and SUR1). model.S(604,606) curated (PR #222)
- ceramide-1 (C26) + 1-phosphatidyl-1D-myo-inositol (1-16:1, 2-16:1) => inositol-P-ceramide A (C26) + diglyceride (1-16:1, 2-16:1) in the cytoplasm. IPC synthase (PI (1-16:1, 2-16:1) ceramide-1 (C26)), encoded by KEI1 and AUR1.
- GDP-alpha-D-mannose + inositol-P-ceramide A (C26) => GDP + H+ + mannosylinositol phosphorylceramide A (C26) in the cytoplasm. MIPC synthase, encoded by (CSG2 and CSH1) or (CSG2 and SUR1). model.S(604,598) curated (PR #222)